Phenylpropanoid biosynthesis in Neisseria gonorrhoeae TCDC-NG08107
Subsystem of 940296.3 (emmamglass/PATHGENN), a genome-scale metabolic model of Neisseria gonorrhoeae TCDC-NG08107. It holds 3 reactions and 2 genes.
The model file names no subsystems; reactions are grouped by the subsystem or pathway that their identifiers have in BiGG, VMH, KEGG or MetaCyc, so a group may be only a fragment of its pathway.
Identifiers like npu:Npun_R3683 are KEGG genes, often of other species, which seem to stand in for this genome's matching genes.

1. S-Adenosyl-L-Methionine:Caffeoyl-Coa 3-O-Methyltransferase, EC 2.1.1.104
   5-Hydroxyferuloyl-CoA + S-Adenosyl-L-methionine ⇌ Sinapoyl-CoA + S-Adenosyl-homocysteine + H+  (cytosol)
   Genes: npu:Npun_R3683

2. phenylacrylic acid decarboxylase, EC 4.1.1.-
   4-Coumarate + H+ → 4-Vinylphenol + CO2  (cytosol)
   Genes: ngk:NGK_2616

3. rxn02415, EC 4.1.1.-
   Caffeate + H+ → 3,4-Dihydroxystyrene + CO2  (cytosol)
   Genes: ngk:NGK_2616

Genes: npu:Npun_R3683, ngk:NGK_2616